A KEGG organism pathway
Organism: Burkholderia thailandensis 2002721643 (Prokaryotes > Bacteria > Betaproteobacteria > Burkholderia)
Genes are placed on KEGG's reference pathway by orthology. The organism may not use every step.

## Reactions
  epsilon-Caprolactone => 6-Hydroxyhexanoic acid. epsilon-Caprolactone + H2O <=> 6-Hydroxyhexanoic acid (R03751, EC 3.1.1.83). Catalysed by epsilon-lactone hydrolase: BG87_2.
  5-Carboxy-2-pentenoyl-CoA => (3S)-3-Hydroxyadipyl-CoA. 5-Carboxy-2-pentenoyl-CoA + H2O <=> (3S)-3-Hydroxyadipyl-CoA (R06942, EC 4.2.1.17). Catalysed by enoyl-CoA hydratase: BG87_987; 3-hydroxyacyl-CoA dehydrogenase / enoyl-CoA hydratase / 3-hydroxybutyryl-CoA epimerase: BG87_481.
  (3S)-3-Hydroxyadipyl-CoA => 3-Oxoadipyl-CoA. (3S)-3-Hydroxyadipyl-CoA + NAD+ <=> 3-Oxoadipyl-CoA + NADH + H+ (R06941, EC 1.1.1.35). Catalysed by 3-hydroxyacyl-CoA dehydrogenase / enoyl-CoA hydratase / 3-hydroxybutyryl-CoA epimerase: BG87_481.
  Cyclohexyl isocyanide => N-Cyclohexylformamide. N-Cyclohexylformamide <=> Cyclohexyl isocyanide + H2O (R05771, EC 4.2.1.103). Catalysed by cyclohexyl-isocyanide hydratase: BG87_5640.
  Cyclohexane => Cyclohexanol. Cyclohexane + Oxygen + NADH + H+ <=> Cyclohexanol + NAD+ + H2O (R06945, EC 1.14.15.3). Catalysed by alkane 1-monooxygenase: BG87_1719.

This pathway is Caprolactam degradation - Burkholderia thailandensis 2002721643.
KEGG pathway bthl00930
Class: Metabolism > Xenobiotics biodegradation and metabolism
